Glycerolipid metabolism - Variovorax sp. PAMC28562
KEGG pathway vax00561
Organism: Variovorax sp. PAMC28562 (Prokaryotes > Bacteria > Betaproteobacteria > Variovorax)
The steps and any description are KEGG's general ones. This genome's genes are matched to them by orthology.
Class: Metabolism > Lipid metabolism

## Reactions
  1-Acyl-sn-glycerol 3-phosphate => Phosphatidate. Phosphatidate + CoA <=> 1-Acyl-sn-glycerol 3-phosphate + Acyl-CoA (R02241, EC 2.3.1.51). Catalysed by 1-acyl-sn-glycerol-3-phosphate acyltransferase: H7F36_01745, H7F36_02365.
  1,2-Diacyl-sn-glycerol => Triacylglycerol. Triacylglycerol + CoA <=> 1,2-Diacyl-sn-glycerol + Acyl-CoA (R02251, EC 2.3.1.20). Catalysed by wax synthase / diacylglycerol O-acyltransferase: H7F36_07370.
  Glycerol => sn-Glycerol 3-phosphate. ATP + Glycerol <=> ADP + sn-Glycerol 3-phosphate (R00847, EC 2.7.1.30). Catalysed by glycerol kinase: glpK (H7F36_14420).
  Acyl phosphate + sn-Glycerol 3-phosphate => 1-Acyl-sn-glycerol 3-phosphate. Acyl phosphate + sn-Glycerol 3-phosphate <=> 1-Acyl-sn-glycerol 3-phosphate + Orthophosphate (R12241, EC 2.3.1.275). Catalysed by acyl phosphate:glycerol-3-phosphate acyltransferase: plsY (H7F36_11610).
  1,2-Diacyl-sn-glycerol => Phosphatidate. ATP + 1,2-Diacyl-sn-glycerol <=> ADP + Phosphatidate (R02240, EC 2.7.1.107). Catalysed by diacylglycerol kinase (ATP): H7F36_15815.
  1,2-Diacyl-sn-glycerol => 3-D-Glucosyl-1,2-diacylglycerol. UDP-glucose + 1,2-Diacyl-sn-glycerol <=> UDP + 3-D-Glucosyl-1,2-diacylglycerol (R02689, EC 2.4.1.315). Catalysed by processive 1,2-diacylglycerol beta-glucosyltransferase: H7F36_08040.
  3-D-Glucosyl-1,2-diacylglycerol => Diglucosyldiacylglycerol. 3-D-Glucosyl-1,2-diacylglycerol + UDP-glucose <=> Diglucosyldiacylglycerol + UDP (R04377, EC 2.4.1.315). Catalysed by processive 1,2-diacylglycerol beta-glucosyltransferase: H7F36_08040.
  Glycerone => Glycerone phosphate. Phosphoenolpyruvate + Glycerone <=> Pyruvate + Glycerone phosphate (R01012, EC 2.7.1.121). Catalysed by phosphoenolpyruvate---glycerone phosphotransferase subunit DhaK: dhaK (H7F36_05375), dhaK (H7F36_12320); phosphoenolpyruvate---glycerone phosphotransferase subunit DhaL: H7F36_05380, dhaL (H7F36_12325).
  D-Glyceraldehyde <=> D-Glycerate. D-Glyceraldehyde + NAD+ + H2O <=> D-Glycerate + NADH + H+ (R01752, EC 1.2.1.3). Catalysed by aldehyde dehydrogenase (NAD+): H7F36_15760, H7F36_20645.
  D-Glycerate => 2-Phospho-D-glycerate. D-Glycerate + ATP <=> 2-Phospho-D-glycerate + ADP (R08572, EC 2.7.1.165). Catalysed by glycerate 2-kinase: H7F36_11140.
  Glycerol <=> D-Glyceraldehyde. Glycerol + NADP+ <=> D-Glyceraldehyde + NADPH + H+ (R01041, EC 1.1.1.2). Catalysed by alcohol dehydrogenase (NADP+): H7F36_11965.
  Acyl-[acyl-carrier protein] => Acyl phosphate. Acyl-[acyl-carrier protein] + Orthophosphate <=> Acyl phosphate + Acyl-carrier protein (R12240, EC 2.3.1.274). Catalysed by phosphate acyltransferase: plsX (H7F36_21830).
